Mucin type O-Glycan biosynthesis in an organism or community that the file does not name
Subsystem of KEGGMatrix (TheMEMOLab/SalmonMicrobialGenomeAtlas_SMGA), a genome-scale metabolic model of an organism or community that the file does not name. It holds 10 reactions.
The model file names no subsystems; reactions are grouped by the subsystem or pathway that their identifiers have in BiGG, VMH, KEGG or MetaCyc, so a group may be only a fragment of its pathway.

reaction | equation | compartment | EC | gene rule | PMID
R05907 | Protein serine + UDP-N-acetyl-D-galactosamine <-> UDP + -[GalNAc(alpha1->O)]Ser- | cytosol | - | - | -
R05908 | UDP-galactose + -[GalNAc(alpha1->O)]Ser- <-> UDP + D-Galactosyl-3-(N-acetyl-beta-D-galactosaminyl)-L-serine | cytosol | - | - | -
R05912 | UDP-N-acetylglucosamine + D-Galactosyl-3-(N-acetyl-beta-D-galactosaminyl)-L-serine <-> (Gal)1(GalNAc)1(GlcNAc)1(Ser/Thr)1 + UDP | cytosol | - | - | -
R05913 | CMP-N-acetylneuraminate + D-Galactosyl-3-(N-acetyl-beta-D-galactosaminyl)-L-serine <-> CMP + (Gal)1(GalNAc)1(Neu5Ac)1(Ser/Thr)1 | cytosol | - | - | -
R05914 | CMP-N-acetylneuraminate + (Gal)1(GalNAc)1(Neu5Ac)1(Ser/Thr)1 <-> CMP + (Gal)1(GalNAc)1(Neu5Ac)2(Ser/Thr)1 | cytosol | - | - | -
R05909 | UDP-N-acetylglucosamine + -[GalNAc(alpha1->O)]Ser- <-> UDP + (GalNAc)1(GlcNAc)1(Ser/Thr)1 | cytosol | - | - | -
R05915 | UDP-N-acetylglucosamine + (GalNAc)1(GlcNAc)1(Ser/Thr)1 <-> UDP + (GalNAc)1(GlcNAc)2(Ser/Thr)1 | cytosol | - | - | -
R05910 | UDP-N-acetylglucosamine + -[GalNAc(alpha1->O)]Ser- <-> UDP + (GalNAc)1(GlcNAc)1(Ser/Thr)1 | cytosol | - | - | -
R07628 | UDP-galactose + (GalNAc)1(GlcNAc)1(Ser/Thr)1 <-> UDP + (Gal)1(GalNAc)1(GlcNAc)1(Ser/Thr)1 | cytosol | - | - | -
R05911 | CMP-N-acetylneuraminate + -[GalNAc(alpha1->O)]Ser- <-> CMP + Sialyl-Tn antigen | cytosol | - | - | -